571438.0 (lanl/friendlyNets), a genome-scale metabolic model of Desulfovibrio legallii: subsystems with one or two reactions
The model file names no subsystems; reactions are grouped by the subsystem or pathway that their identifiers have in BiGG, VMH, KEGG or MetaCyc, so a group may be only a fragment of its pathway.

Biosynthesis of siderophore group nonribosomal peptides
- H2O + Isochorismate -> Pyruvate + 2,3-Dihydroxy-2,3-dihydrobenzoate in the cytosol. Isochorismate pyruvate-hydrolase (EC 3.3.2.1), encoded by SDF35834.1.

Pentose and glucuronate interconversions
- UTP + Glucose-1-phosphate -> PPi + UDP-glucose in the cytosol. UTP:alpha-D-glucose-1-phosphate uridylyltransferase (EC 2.7.7.9), encoded by SDF86703.1.
- UDP-glucose + H2O + 2 NAD <-> UDPglucuronate + 2 NADH + 3 H+ in the cytosol. UDP-glucose:NAD+ 6-oxidoreductase (EC 1.1.1.22), encoded by SDF66844.1.

(aminomethyl)phosphonate degradation
- H2O + PPi -> 2 Phosphate + H+ in the cytosol. diphosphate phosphohydrolase (EC 3.6.1.1), encoded by SDF05756.1.

Tyrosine metabolism
- 2,4-Dihydroxyhept-2-enedioate -> Pyruvate + 4-Oxobutanoate in the cytosol. rxn01203 (EC 4.1.2.-), encoded by SDG00465.1.

Taurine and hypotaurine metabolism
- ATP + Acetate <-> Acetylphosphate + ADP in the cytosol. ATP:acetate phosphotransferase (EC 2.7.2.1, 2.7.2.15), encoded by SDF73225.1.
- Phosphate + Acetyl-CoA <-> CoA + Acetylphosphate in the cytosol. acetyl-CoA:phosphate acetyltransferase (EC 2.3.1.8), encoded by SDF73197.1.

Inositol phosphate metabolism
- Inositol 1-phosphate + H2O -> L-Inositol + Phosphate in the cytosol. 1D-myo-Inositol 1-phosphate phosphohydrolase (EC 3.1.3.25), encoded by SDF37616.1.
- Inositol 4-phosphate + H2O -> Phosphate + L-Inositol in the cytosol. 1D-myo-Inositol 4-phosphate phosphohydrolase (EC 3.1.3.25), encoded by SDF37616.1.

Phenylalanine metabolism
- NAD + CoA + Acetaldehyde <-> NADH + Acetyl-CoA + H+ in the cytosol. acetaldehyde:NAD+ oxidoreductase (CoA-acetylating) (EC 1.2.1.10), encoded by SDF34836.1 or SDG00437.1 or SDF34800.1 or SDF09175.1 or SDF27108.1 or SDF26986.1.
- 2-Oxoglutarate + L-Phenylalanine <-> L-Glutamate + Phenylpyruvate in the cytosol. L-Phenylalanine:2-oxoglutarate aminotransferase (EC 2.6.1.1, 2.6.1.5, 2.6.1.57), encoded by (SDF07257.1 and SDF07257.1) or SDF59086.1 or SDF59086.1 or SDF07885.1 or SDF44457.1.

Cyanoamino acid metabolism
- L-3-Cyanoalanine + L-Glutamate <-> gamma-Glutamyl-beta-cyanoalanine + H2O in the cytosol. (5-Glutamyl)-peptide:amino-acid 5-glutamyltransferase (EC 2.3.2.2), encoded by SDF80556.1.

L-lysine biosynthesis I
- L-Aspartate4-semialdehyde + Pyruvate -> Dihydrodipicolinate + 2 H2O + H+ in the cytosol. L-Aspartate-4-semialdehyde hydro-lyase (adding pyruvate and cyclizing) (EC 4.2.1.52), encoded by SDF75610.1.

Carbon fixation in photosynthetic organisms
- Sedoheptulose 1,7-bisphosphate <-> D-Erythrose4-phosphate + Glycerone-phosphate in the cytosol. Sedoheptulose 1,7-bisphosphate D-glyceraldehyde-3-phosphate-lyase (EC 4.1.2.-, 4.1.2.13), encoded by SDF94881.1.
- D-fructose-6-phosphate + Glyceraldehyde3-phosphate <-> D-Xylulose5-phosphate + D-Erythrose4-phosphate in the cytosol. D-Fructose 6-phosphate:D-glyceraldehyde-3-phosphate glycolaldehyde transferase (EC 2.2.1.1), encoded by SDF61551.1.

Lipoic acid metabolism
- Lipoate + ATP -> Lipoyl-AMP + PPi in the cytosol. ATP:lipoate adenylyltransferase (EC 2.7.7.63), encoded by SDF20282.1 or SDF03159.1.
- (R)-Lipoic acid + ATP -> PPi + Lipoyl-AMP in the cytosol. ATP:lipoate adenylyltransferase (EC 2.7.7.63), encoded by SDF20282.1 or SDF03159.1.

superoxide radicals degradation
- O2 + H2O2 -> 2 O2- + 2 H+ in the cytosol. Superoxide:superoxide oxidoreductase (EC 1.15.1.1), encoded by SDF15491.1.

Lysine degradation
- L-Lysine <-> L-beta-Lysine in the cytosol. L-Lysine 2,3-aminomutase (EC 5.4.3.2), encoded by SDF24386.1.
- 2-Oxo-6-aminocaproate -> delta1-Piperideine-2-carboxylate + H2O + H+ in the cytosol. 6-Amino-2-oxohexanoate cyclation, no gene assigned.

Aminoacyl-tRNA biosynthesis
- tRNA(Pro) + ATP + L-Proline -> L-Prolyl-tRNA(Pro) + PPi + AMP + 2 H+ in the cytosol. L-Proline:tRNA(Pro) ligase (AMP-forming) (EC 6.1.1.15), encoded by SDF07657.1.

rubber biosynthesis
- Isopentenyldiphosphate + Farnesyldiphosphate -> trans,trans,cis-Geranylgeranyl diphosphate + PPi + H+ in the cytosol. Farnesyl diphosphate:Isopentenyl diphosphate farnesyl cistransferase (EC 2.5.1.-), encoded by SDF42248.1.

Lipid A-core biosynthesis (E. coli K-12)
- kdo2-lipid a + 3 H+ + ADP-L-glycero-D-manno-heptose -> ADP + heptosyl-kdo2-lipidA in the cytosol. heptosyltransferase I (LPS core synthesis) (EC 2.4.-.-), no gene assigned.
- ADP-L-glycero-D-manno-heptose + heptosyl-kdo2-lipidA <-> heptosyl-heptosyl-kdo2-lipidA + ADP in the cytosol. heptosyltransferase II (LPS core synthesis) (EC 2.-.-.-), encoded by SDF63179.1.

glycerol degradation V
- Glycerone + Phosphoenolpyruvate <-> Pyruvate + Glycerone-phosphate in the cytosol. Phosphoenolpyruvate:glycerone phosphotransferase (EC 2.7.1.121), encoded by SDF68332.1.

Glutathione metabolism
- GSH + H2O <-> L-Glutamate + Cys-Gly in the cytosol. glutathione gamma-glutamylaminopeptidase (EC 2.3.2.2, 3.4.19.13), encoded by SDF80556.1.
- H2O + Cys-Gly <-> Glycine + L-Cysteine in the cytosol. L-cysteinylglycine dipeptidase (EC 3.4.11.1, 3.4.11.2, 3.4.11.23), encoded by SDF71769.1 or SDF41365.1 or SDF75689.1.

ATP biosynthesis
- ADP [cytosol] + Phosphate [cytosol] + 4 H+ [extracellular space] <-> H2O [cytosol] + ATP [cytosol] + 3 H+ [cytosol]. F(1)-ATPase (EC 3.6.3.14, 7.1.2.2), encoded by SDG05680.1 or SDG05653.1 or SDF16161.1 or SDF16203.1 or (SDG05621.1 and SDG05539.1 and (SDF16272.1 or SDF16237.1) and SDG05571.1 and SDG05500.1 and SDG05599.1).

adenosylcobalamin biosynthesis II (aerobic)
- S-Adenosyl-L-methionine + UroporphyrinogenIII <-> Precorrin 1 + S-Adenosyl-homocysteine + H+ in the cytosol. S-adenosyl-L-methionine:uroporphyrinogen-III C-methyltransferase (EC 2.1.1.107), encoded by SDF75661.1.
- S-Adenosyl-L-methionine + Precorrin 1 <-> S-Adenosyl-homocysteine + Precorrin 2 in the cytosol. S-adenosyl-L-methionine:precorrin-1 C-methyltransferase (EC 2.1.1.107), encoded by SDF75661.1.

D-Alanine metabolism
- L-Alanine <-> D-Alanine in the cytosol. alanine racemase (EC 5.1.1.1), encoded by SDF62970.1.
- ATP + 2 D-Alanine -> ADP + Phosphate + H+ + Ala-Ala in the cytosol. D-AlanineD-Alanine ligase (ADP-forming) (EC 6.3.2.4), encoded by SDF44206.1.

Butanoate metabolism
- Acetoacetate + ATP + CoA -> Acetoacetyl-CoA + PPi + AMP + H+ in the cytosol. Acetoacetate:CoA ligase (AMP-forming) (EC 6.2.1.16), encoded by SDF44316.1 or SDF47136.1.
- BDOH + NAD <-> (-)-acetoin + NADH + H+ in the cytosol. (R,R)-Butane-2,3-diol:NAD+ oxidoreductase (EC 1.1.1.4), encoded by SDF19755.1.

Vitamin B6 metabolism
- 4-(Phosphonooxy)-threonine + H2O -> 4-Hydroxy-L-threonine + Phosphate in the cytosol. O-Phospho-4-hydroxy-L-threonine phospho-lyase (adding water) (EC 4.2.3.1), encoded by SDF52471.1.
- L-Glutamine + Glyceraldehyde3-phosphate + D-Ribulose5-phosphate -> Pyridoxal phosphate + 3 H2O + Phosphate + L-Glutamate + H+ in the cytosol. Pyridoxal 5-phosphate synthase, encoded by SDF64273.1 or SDF64237.1.

acetoin degradation
- ACTN + NAD + CoA <-> NADH + Acetyl-CoA + H+ + Acetaldehyde in the cytosol. acetyl-CoA:acetoin O-acetyltransferase (EC 2.3.1.190), encoded by SDF19936.1 or SDF19905.1.

aerobic respiration I (cytochrome c)
- Succinate + Ubiquinone-8 <-> Fumarate + Ubiquinol-8 in the cytosol. fumarate reductase complex (i.e. FRD, involved in anaerobic respiration, repressed in aerobic respiration) (EC 1.3.5.1, 1.3.99.1), encoded by SDF35143.1 or SDF35113.1 or SDF73306.1 or SDF73331.1 or SDF35171.1.

Selenocompound metabolism
- Selenide + H2O + ATP -> Selenophosphate + Phosphate + AMP + 2 H+ in the cytosol. ATP:selenide, water phosphotransferase (EC 2.7.9.3), encoded by SDF63144.1.

beta-Alanine metabolism
- L-Aspartate + H+ -> beta-Alanine + CO2 in the cytosol. L-aspartate 1-carboxy-lyase (beta-alanine-forming) (EC 4.1.1.11, 4.1.1.15), encoded by SDF35618.1.
- Pantoate + ATP + beta-Alanine -> PPi + AMP + 2 H+ + PAN in the cytosol. (R)-Pantoate:beta-alanine ligase (AMP-forming) (EC 6.3.2.1), encoded by SDF81861.1.

long-chain fatty acid activation
- ocdca + ATP + CoA -> PPi + AMP + H+ + strcoa in the cytosol. acyl-coenzyme A ligase (EC 6.2.1.3), encoded by SDF44316.1 or SDF47136.1.
- Myristic acid + ATP + CoA -> PPi + AMP + H+ + Myristoyl-CoA in the cytosol. acyl-coenzyme A ligase (EC 6.2.1.3), encoded by SDF44316.1 or SDF47136.1.

Glycerolipid metabolism
- Glycerol + NAD <-> NADH + H+ + D-Glyceraldehyde in the cytosol. Glycerol:NAD+ oxidoreductase (EC 1.1.1.-, 1.1.1.1, 1.1.1.21), encoded by SDF34836.1 or SDG00437.1 or SDF34800.1 or SDF09175.1.

Aminobenzoate degradation
- 4-Nitrophenyl phosphate + H2O -> PNP + Phosphate in the cytosol. 4-Nitrophenyl phosphate phosphohydrolase (EC 3.1.3.1, 3.1.3.2, 3.1.3.41), encoded by SDF13991.1 or SDF95797.1 or SDF29324.1 or SDG05477.1.

9-decynoate biosynthesis
- Decanoate + ATP + ACP -> PPi + AMP + H+ + Decanoyl-ACP in the cytosol. acyl-[acyl-carrier-protein] synthetase  (n-C10:0) (EC 6.2.1.20), encoded by SDF71169.1.

sedoheptulose bisphosphate bypass
- ATP + Sedoheptulose7-phosphate -> ADP + H+ + Sedoheptulose 1,7-bisphosphate in the cytosol. ATP:Sedoheptulose 7-phosphate 1-phosphotransferase (EC 2.7.1.11), encoded by SDF36063.1.

thiamine diphosphate biosynthesis I (E. coli)
- (2R,5Z)-4-methyl-5-[2-(phosphonatooxy)ethylidene]-2,5-dihydro-1,3-thiazole-2-carboxylate + 2 H+ + 4-Amino-2-methyl-5-diphosphomethylpyrimidine -> CO2 + PPi + Thiamine phosphate in the cytosol. thiamin phosphate synthase (EC 2.5.1.3), encoded by SDF15518.1.

thiazole biosynthesis II (aerobic bacteria)
- Adenylated-ThiS-Proteins + PPi -> ATP + C-terminal Gly-Gly residue in the cytosol. ATP:[ThiS] adenylyltransferase (EC 2.7.7.73, 2.7.7.M15), encoded by SDF16065.1.
- 2 H2O + H+ + (2R,5Z)-4-methyl-5-[2-(phosphonatooxy)ethylidene]-2,5-dihydro-1,3-thiazole-2-carboxylate + C-terminal Gly-Gly residue -> Iminoglycine + C-terminal Gly-NH-CH(2)-C(O)SH residue + 1-deoxy-D-xylulose5-phosphate in the cytosol. thiazole synthase (EC 2.8.1.10), encoded by SDF16000.1.

cytidylyl molybdenum cofactor biosynthesis
- CTP + Mo-molybdopterin <-> MCD + PPi in the cytosol. molybdenum cofactor cytidylyltransferase (EC 2.7.7.76), encoded by SDF62022.1.

prenylated FMNH2 biosynthesis
- FMNH2 + DMAP <-> 3,3,4,5-tetramethyl-7-[(2S,3S,4R)-2,3,4-trihydroxy-5-(phosphonatooxy)pentyl]-2,3-dihydro-1H,7H-naphtho[1,8-fg]pteridine-9,11(8H,10H)-dione + Phosphate in the cytosol. rxn46694_c0 (EC 2.5.1.129), encoded by SDF81619.1.

biotin biosynthesis II
- L-Lysine + 8-Amino-7-oxononanoate <-> Allysine + 7-8-Diaminononanoate in the cytosol. L-lysine:8-amino-7-oxononanoate aminotransferase (EC 2.6.1.105), encoded by SDF36587.1.

thiazole biosynthesis I (facultative anaerobic bacteria)
- NADPH + S-Adenosyl-L-methionine + L-Tyrosine <-> p-Cresol + NADP + L-Methionine + 5'-Deoxyadenosine + Iminoglycine in the cytosol. rxn42709_c0 (EC 4.1.99.19), encoded by SDF35295.1 or SDF16037.1.

reductive acetyl coenzyme A pathway I (homoacetogenic bacteria)
- 2 Oxidized-ferredoxins + H2O + CO <-> 2 Reduced-ferredoxins + CO2 + 3 H+ in the cytosol. rxn40505_c0 (EC 1.2.7.4), encoded by SDF77673.1.

pyruvate fermentation to acetate and lactate I
- NAD + CoA + Pyruvate -> NADH + CO2 + Acetyl-CoA in the cytosol. pyruvate:NAD+ 2-oxidoreductase (CoA-acetylating) (EC 1.2.1.-, 1.2.1.M10, 1.2.4.1), encoded by SDF78482.1 or SDF20112.1.

bis(tungstenpterin) cofactor biosynthesis
- tungstate [extracellular space] + H2O [cytosol] + ATP [cytosol] -> tungstate [cytosol] + ADP [cytosol] + Phosphate [cytosol] + H+ [cytosol]. tungstate transport via ABC system (periplasm) (EC 7.3.2.g), encoded by SDF49594.1 or SDF49621.1 or SDF49651.1.

methylerythritol phosphate pathway I
- Oxidized-flavodoxins + H2O + 1-Hydroxy-2-methyl-2-butenyl 4-diphosphate <-> Reduced-flavodoxins + 2 H+ + 2-C-methyl-D-erythritol2-4-cyclodiphosphate in the cytosol. rxn43581_c0 (EC 1.17.7.3), encoded by SDF07635.1.

superpathway of menaquinol-8 biosynthesis II
- 1,4-Dihydroxy-6-naphthoate + UNKNOWN -> Cyclic de-hypoxanthine futalosine in the cytosol. RXN-10622, encoded by SDF48302.1.

glycogen degradation I
- Phosphate + Maltotetraose -> Amylotriose + Glucose-1-phosphate in the cytosol. maltodextrin phosphorylase (EC 2.4.1.1), encoded by SDF18228.1.

Tryptophan metabolism
- 2-Amino-3-carboxymuconate semialdehyde -> H2O + Quinolinate in the cytosol. rxn02989, no gene assigned.

L-lysine degradation VII
- H2O2 + 2-Oxo-6-aminocaproate -> 5-Aminopentanoate + H2O + CO2 in the cytosol. RXN-8243, no gene assigned.

superpathway of (Kdo)2-lipid A biosynthesis
- D-Ribulose5-phosphate -> D-Arabinose5-phosphate in the cytosol. D-arabinose-5-phosphate aldose-ketose-isomerase (EC 5.3.1.13), no gene assigned.

pyridoxal 5'-phosphate biosynthesis II
- L-Glutamine + ribose-5-phosphate + Glyceraldehyde3-phosphate -> 3 H2O + Phosphate + Pyridoxal phosphate + L-Glutamate + H+ in the cytosol. pyridoxal 5'-phosphate synthase (glutamine hydrolyzing) (EC 4.3.3.6), no gene assigned.

mixed acid fermentation
- Phosphate + Oxaloacetate -> Phosphoenolpyruvate + H2CO3 in the cytosol. phosphate:oxaloacetate carboxy-lyase (phosphorylating) (EC 4.1.1.31), no gene assigned.

L-methionine biosynthesis I
- Dehydroalanine -> 2-iminiopropanoate in the cytosol. rxn41492_c0, no gene assigned.
- H2O + 2-iminiopropanoate -> NH3 + Pyruvate in the cytosol. rxn44493_c0, no gene assigned.

L-cysteine degradation II
- L-Cysteine -> H+ + H2S + Dehydroalanine in the cytosol. rxn47875_c0, no gene assigned.

sulfide oxidation III (persulfide dioxygenase)
- S-Sulfanylglutathione + O2 -> (2S)-2-azaniumyl-5-{[(2R)-1-[(carboxylatomethyl)amino]-1-oxo-3-(sulfinatosulfanyl)propan-2-yl]amino}-5-oxopentanoate + H+ in the cytosol. S-sulfanylglutathione:oxygen oxidoreductase, no gene assigned.
- H2O + (2S)-2-azaniumyl-5-{[(2R)-1-[(carboxylatomethyl)amino]-1-oxo-3-(sulfinatosulfanyl)propan-2-yl]amino}-5-oxopentanoate -> GSH + Sulfite in the cytosol. rxn41401_c0, no gene assigned.

sulfur oxidation II (Fe+3-dependent)
- GSH + S -> S-Sulfanylglutathione in the cytosol. R08677 (EC 1.13.11.18), no gene assigned.

2-aminoethylphosphonate degradation III
- O2 + 2-Oxoglutarate + Ciliatine -> 1-Hydroxy-2-aminoethylphosphonate + CO2 + Succinate in the cytosol. (2-aminoethyl)phosphonate,2-oxoglutarate:oxygen oxidoreductase (1-hydroxylating) (EC 1.14.11.46), no gene assigned.
- O2 + 1-Hydroxy-2-aminoethylphosphonate -> Phosphate + Glycine + 2 H+ in the cytosol. 2-amino-1-hydroxyethylphosphonate:oxygen 1-oxidoreductase (glycine-forming) (EC 1.13.11.78), no gene assigned.